Streptococcus_danieliae_DSM22233.comb (thh32/MiMiC2): UTP and CTP de novo biosynthesis
Organism: Streptococcus danieliae
3 reactions and 1 gene.
The model file names no subsystems; reactions are grouped by the subsystem or pathway that their identifiers have in BiGG, VMH, KEGG or MetaCyc, so a group may be only a fragment of its pathway.

- H+ + ATP + UMP ⇌ ADP + UDP in the cytosol. ATP:UMP phosphotransferase (EC 2.7.4.22, 2.7.4.14, 2.7.4.5), encoded by NODE_42_length_2790_cov_1.251014_1865_2596.
- H+ + ATP + CMP → ADP + CDP in the cytosol. ATP:CMP phosphotransferase (EC 2.7.4.22, 2.7.4.14, 2.7.4.5), encoded by NODE_42_length_2790_cov_1.251014_1865_2596.
- H+ + ATP + dCMP ⇌ ADP + dCDP in the cytosol. ATP:dCMP phosphotransferase (EC 2.7.4.22, 2.7.4.14, 2.7.4.5), encoded by NODE_42_length_2790_cov_1.251014_1865_2596.